One subsystem of ecKmarx_batch (ecModels, model), a genome-scale metabolic model of an organism that the file does not name: 9 reactions.

1. ATP maintenance
   ATP + H2O -> ADP + H+ + phosphate  (cytoplasm)

2. protein pseudoreaction
   0.320311 L-alanine + 0.242489 L-arginine + 0.306871 L-asparagine + 0.328411 L-aspartate + 0.067464 L-cysteine + 0.380567 L-glutamate + 0.23443 L-glutamine + 0.293599 L-glycine + 0.121697 L-histidine + 0.344221 L-isoleucine + 0.530525 L-leucine + 0.399277 L-lysine + 0.118365 L-methionine + 0.239073 L-phenylalanine + 0.244649 L-proline + 0.490414 L-serine + 0.315348 L-threonine + 0.060061 L-tryptophan + 0.187502 L-tyrosine + 0.335494 L-valine -> protein  (cytoplasm)

3. biomass pseudoreaction
   1e-06 3,5-cyclic AMP [cytoplasm] + 53.4 ATP [cytoplasm] + 0.4946 carbohydrate [cytoplasm] + 1e-06 CoA [cytoplasm] + 0.0026817 DNA [cytoplasm] + 1e-06 FAD [cytoplasm] + 1e-06 ferroheme b [mitochondrion] + 1e-06 glutathione [cytoplasm] + 53.4 H2O [cytoplasm] + 0.052356 lipid [cytoplasm] + 1e-06 NAD [cytoplasm] + 1e-06 NADP(+) [cytoplasm] + 0.39163 protein [cytoplasm] + 0.00099 riboflavin [cytoplasm] + 0.053498 RNA [cytoplasm] + 0.02 sulphate [cytoplasm] + 1e-06 THF [cytoplasm] + 1e-06 TTP [cytoplasm] -> 53.4 ADP [cytoplasm] + biomass [extracellular] + 53.4 phosphate [cytoplasm]

4. carbohydrate pseudoreaction
   2.18516 (1->3)-beta-D-glucan + 0.914433 amylose + 0.100925 chitin + 1.14304 mannan + 0.0412643 trehalose -> carbohydrate  (cytoplasm)

5. fatty acid pseudoreaction
   0.02 decanoate + 0.06 laurate + 0.09 linoleate + 0.1 myristate + 0.24 oleate + 0.27 palmitate + 0.17 palmitoleate + 0.05 stearate -> fatty acid  (cytoplasm)

6. lipid pseudoreaction
   0.0391828 1-phosphatidyl-1D-myo-inositol + 0.0200974 ergosterol ester + 1.39684 ergosterol + 0.00509613 fatty acid + 0.0712813 phosphatidate + 0.00965394 phosphatidyl-L-serine + 0.0712813 phosphatidylcholine + 0.0172479 phosphatidylethanolamine + 0.0193294 triglyceride -> lipid  (cytoplasm)

7. RNA pseudoreaction
   0.92808 AMP + 0.58651 CMP + 0.64069 GMP + 0.78947 UMP -> RNA  (cytoplasm)

8. DNA pseudoreaction
   0.90955 dAMP + 0.6206 dCMP + 0.6206 dGMP + 0.90955 dTMP -> DNA  (cytoplasm)

Boundary reactions, extracellular, leaves the system: biomass.

Subsystem: Biomass formation